Propanoate metabolism in Methanotorris igneus (strain DSM 5666 / JCM 11834 / Kol 5)
Subsystem of Path2Models BMID000000141966, a genome-scale metabolic model of Methanotorris igneus (strain DSM 5666 / JCM 11834 / Kol 5). It holds 4 reactions and 7 genes.
The model assigns no subsystems; reactions are grouped by the KEGG pathway of their KEGG reaction, so a group may be only a fragment of its pathway. Arrows are two-way because the pipeline did not curate directions.

1. Acetyl-CoA:acetyl-CoA C-acetyltransferase, EC 2.3.1.16, 2.3.1.9
   CoA + acetoacetyl-CoA(4-) <-> 2 acetyl-CoA(4-)  (intracellular)
   Genes: METIG_RS07300 [Metig_1443]

2. 2-oxobutanoate:ferredoxin 2-oxidoreductase (CoA-propanoylating), EC 1.2.7.1, 1.2.7.2
   2 H(+) + CO(2) + 2 reduced ferredoxin + propionyl-CoA(4-) <-> CoA + 2-oxobutanoate + 2 oxidized ferredoxin  (intracellular)
   Genes: METIG_RS06810 [Metig_1353] or porD [Metig_1354] or porA [Metig_1355] or porB [Metig_1356]

3. Succinate:CoA ligase (ADP-forming), EC 6.2.1.4, 6.2.1.5
   ADP + phosphate + succinyl-CoA(5-) <-> CoA + succinate(2-) + ATP  (intracellular)
   Genes: sucD [Metig_0779] or sucC [Metig_1650]

4. Succinate:CoA ligase (GDP-forming), EC 6.2.1.4
   H(+) + CoA + succinate(2-) + GTP <-> GDP(2-) + phosphate + succinyl-CoA(5-)  (intracellular)
   Genes: sucD [Metig_0779] or sucC [Metig_1650]